Pathway: Glycerophospholipid metabolism - Acinetobacter sp. DUT-2
KEGG pathway acw00564
Organism: Acinetobacter sp. DUT-2 (Prokaryotes > Bacteria > other Gammaproteobacteria > Acinetobacter)
Derived from the reference map by orthology, which does not show that the pathway is active here.
Only part of this genome's gene assignments is listed here.
Class: Metabolism > Lipid metabolism

## Phosphatidylethanolamine (PE) biosynthesis, PA => PS => PE (module M00093, complete in this genome)
1) Phosphatidate => CDP-diacylglycerol. CTP + Phosphatidate <=> Diphosphate + CDP-diacylglycerol (R01799, EC 2.7.7.41). Catalysed by phosphatidate cytidylyltransferase: A0J50_07305.
2) CDP-diacylglycerol => Phosphatidylserine. CDP-diacylglycerol + L-Serine <=> CMP + Phosphatidylserine (R01800, EC 2.7.8.8). Catalysed by CDP-diacylglycerol---serine O-phosphatidyltransferase: A0J50_02315.
3) Phosphatidylserine => Phosphatidylethanolamine. Phosphatidylserine <=> Phosphatidylethanolamine + CO2 (R02055, EC 4.1.1.65). Catalysed by phosphatidylserine decarboxylase: A0J50_00450.

## Further reactions
  1,2-Diacyl-sn-glycerol => Phosphatidate. ATP + 1,2-Diacyl-sn-glycerol <=> ADP + Phosphatidate (R02240, EC 2.7.1.107). Catalysed by diacylglycerol kinase (ATP): A0J50_04040.
  Phosphatidylcholine => Choline phosphate + 1,2-Diacyl-sn-glycerol. Phosphatidylcholine + H2O <=> 1,2-Diacyl-sn-glycerol + Choline phosphate (R01312, EC 3.1.4.3). Catalysed by phospholipase C: A0J50_06940, A0J50_17475.
  Phosphatidylcholine => 1-Acyl-sn-glycero-3-phosphocholine. Phosphatidylcholine + H2O <=> 1-Acyl-sn-glycero-3-phosphocholine + Fatty acid (R01315, EC 3.1.1.4). Catalysed by phospholipase A1/A2: A0J50_07605.
  Phosphatidylcholine => 2-Acyl-sn-glycero-3-phosphocholine. Phosphatidylcholine + H2O <=> 2-Acyl-sn-glycero-3-phosphocholine + Fatty acid (R01316, EC 3.1.1.32). Catalysed by phospholipase A1/A2: A0J50_07605.
  sn-Glycero-3-phosphocholine => sn-Glycerol 3-phosphate + Choline. sn-Glycero-3-phosphocholine + H2O <=> Choline + sn-Glycerol 3-phosphate (R01030, EC 3.1.4.46). Catalysed by glycerophosphoryl diester phosphodiesterase: A0J50_02835, A0J50_04050.
  sn-Glycerol 3-phosphate <=> Glycerone phosphate. sn-Glycerol 3-phosphate + NAD+ <=> Glycerone phosphate + NADH + H+ (R00842, EC 1.1.1.94). Catalysed by glycerol-3-phosphate dehydrogenase (NAD(P)+): A0J50_05760.
  sn-Glycerol 3-phosphate <=> Glycerone phosphate. sn-Glycerol 3-phosphate + NADP+ <=> Glycerone phosphate + NADPH + H+ (R00844, EC 1.1.1.94). Catalysed by glycerol-3-phosphate dehydrogenase (NAD(P)+): A0J50_05760.
  sn-Glycerol 3-phosphate <=> Glycerone phosphate. sn-Glycerol 3-phosphate + FAD <=> Glycerone phosphate + FADH2 (R00848, EC 1.1.5.3). Catalysed by glycerol-3-phosphate dehydrogenase: A0J50_03990.
  sn-Glycerol 3-phosphate => 1-Acyl-sn-glycerol 3-phosphate. sn-Glycerol 3-phosphate + Acyl-CoA <=> 1-Acyl-sn-glycerol 3-phosphate + CoA (R00851, EC 2.3.1.15). Catalysed by glycerol-3-phosphate O-acyltransferase: A0J50_01940.
  Phosphatidylserine => 2-Acyl-sn-glycero-3-phosphoserine. Phosphatidylserine + H2O <=> 2-Acyl-sn-glycero-3-phosphoserine + Fatty acid (R04034, EC 3.1.1.32). Catalysed by phospholipase A1/A2: A0J50_07605.
  Phosphatidylethanolamine => Ethanolamine phosphate + 1,2-Diacyl-sn-glycerol. Phosphatidylethanolamine + H2O <=> 1,2-Diacyl-sn-glycerol + Ethanolamine phosphate (R02052, EC 3.1.4.3). Catalysed by phospholipase C: A0J50_06940, A0J50_17475.
  Ethanolamine <=> Acetaldehyde. Ethanolamine <=> Acetaldehyde + Ammonia (R00749, EC 4.3.1.7). Catalysed by ethanolamine ammonia-lyase large subunit: A0J50_06620; ethanolamine ammonia-lyase small subunit: A0J50_06615.
  Phosphatidylethanolamine => 1-Acyl-sn-glycero-3-phosphoethanolamine. Phosphatidylethanolamine + H2O <=> 1-Acyl-sn-glycero-3-phosphoethanolamine + Fatty acid (R02053, EC 3.1.1.4). Catalysed by phospholipase A1/A2: A0J50_07605.
  sn-Glycero-3-phosphoethanolamine => Ethanolamine + sn-Glycerol 3-phosphate. sn-Glycero-3-phosphoethanolamine + H2O <=> Ethanolamine + sn-Glycerol 3-phosphate (R01470, EC 3.1.4.46). Catalysed by glycerophosphoryl diester phosphodiesterase: A0J50_02835, A0J50_04050.
  Phosphatidylethanolamine => 2-Acyl-sn-glycero-3-phosphoethanolamine. Phosphatidylethanolamine + H2O <=> 2-Acyl-sn-glycero-3-phosphoethanolamine + Fatty acid (R02054, EC 3.1.1.32). Catalysed by phospholipase A1/A2: A0J50_07605.
  CDP-diacylglycerol => Phosphatidylglycerophosphate. CDP-diacylglycerol + sn-Glycerol 3-phosphate <=> CMP + Phosphatidylglycerophosphate (R01801, EC 2.7.8.5). Catalysed by CDP-diacylglycerol---glycerol-3-phosphate 3-phosphatidyltransferase: A0J50_15930.
  Phosphatidylglycerophosphate => Phosphatidylglycerol. Phosphatidylglycerophosphate + H2O <=> Phosphatidylglycerol + Orthophosphate (R02029, EC 3.1.3.27). Catalysed by phosphatidylglycerophosphatase A: A0J50_00390; phosphatidylglycerophosphatase B: A0J50_03630.
  Phosphatidylglycerol => 1,2-Diacyl-sn-glycerol + 1,2-Diacyl-sn-glycerol. Phosphatidylglycerol + H2O <=> 1,2-Diacyl-sn-glycerol + sn-Glycerol 3-phosphate (R02027, EC 3.1.4.3). Catalysed by phospholipase C: A0J50_06940, A0J50_17475.

## Modules complete in this genome
  Phosphatidylethanolamine (PE) biosynthesis, PA => PS => PE (M00093)
